Lysosome - Methylomonas sp. UP202
KEGG pathway meup04142
Organism: Methylomonas sp. UP202 (Prokaryotes > Bacteria > other Gammaproteobacteria > Methylomonas)
The steps and any description are KEGG's general ones. This genome's genes are matched to them by orthology.
Only part of this genome's gene assignments is listed here.
Class: Cellular Processes > Transport and catabolism

Lysosomes are membrane-delimited organelles in animal cells serving as the cell's main digestive compartment to which all sorts of macromolecules are delivered for degradation. They contain more than 40 hydrolases in an acidic environment (pH of about 5). After synthesis in the ER, lysosomal enzymes are decorated with mannose-6-phosphate residues, which are recognized by mannose-6-phosphate receptors in the trans-Golgi network. They are packaged into clathrin-coated vesicles and are transported to late endosomes. Substances for digestion are acquired by the lysosomes via a series of processes including endocytosis, phagocytosis, and autophagy.

Genes
* QC632_07055: glycoside hydrolase family 30 beta sandwich domain-containing protein [K01201; EC 3.2.1.45]
